Purine and Pyrimidine Biosynthesis in Saccharomyces cerevisiae S288C
Subsystem of iMM904_NADcorrected_1127_MTHFDi (tlawrence3/Tasmanian-Devil), a genome-scale metabolic model of Saccharomyces cerevisiae S288C. It holds 44 reactions and 42 genes.

1. adenylate cyclase, EC 4.6.1.1
   ATP -> cAMP + Diphosphate  (cytoplasm)
   Genes: CYR1 [YJL005W]

2. 3 5 cyclic nucleotide phosphodiesterase, EC 3.1.4.17, 3.1.4.53
   cAMP + H2O -> AMP + H  (cytoplasm)
   Genes: PDE2 [YOR360C] or PDE1 [YGL248W]

3. Adenosine monophosphate deaminase, EC 3.5.4.17, 3.5.4.6
   AMP + H2O + H -> IMP + Ammonium  (cytoplasm)
   Genes: AMD1 [YML035C]

4. adenylosuccinate synthase, EC 6.3.4.4
   L_Aspartate + GTP + IMP -> N6 1 2 Dicarboxyethyl AMP + GDP + 2 H + Phosphate  (cytoplasm)
   Genes: ADE12 [YNL220W]

5. adenylsuccinate lyase, EC 4.3.2.2
   N6 1 2 Dicarboxyethyl AMP <-> AMP + Fumarate  (cytoplasm)
   Genes: ADE13 [YLR359W]

6. adenylosuccinate lyase, EC 4.3.2.2
   S 2 5 Amino 1 5 phospho D ribosyl imidazole 4 carboxamidosuccinate <-> 5 Amino 1 5 Phospho D ribosyl imidazole 4 carboxamide + Fumarate  (cytoplasm)
   Genes: ADE13 [YLR359W]

7. phosphoribosylaminoimidazolecarboxamide formyltransferase, EC 2.1.2.3
   10_Formyltetrahydrofolate + 5 Amino 1 5 Phospho D ribosyl imidazole 4 carboxamide <-> 5 Formamido 1 5 phospho D ribosyl imidazole 4 carboxamide + 5 6 7 8 Tetrahydrofolate  (cytoplasm)
   Genes: ADE16 [YLR028C] or ADE17 [YMR120C]

8. IMP cyclohydrolase, EC 2.1.2.3, 3.5.4.10
   H2O + IMP <-> 5 Formamido 1 5 phospho D ribosyl imidazole 4 carboxamide  (cytoplasm)
   Genes: ADE16 [YLR028C] or ADE17 [YMR120C]

9. Fumarate dependent DHORD, EC 1.3.98.1
   S Dihydroorotate + Fumarate -> Orotate + Succinate  (cytoplasm)
   Genes: URA1 [YKL216W]

10. orotate phosphoribosyltransferase, EC 2.4.2.10
   Orotidine 5 phosphate + Diphosphate <-> Orotate + 5 Phospho alpha D ribose 1 diphosphate  (cytoplasm)
   Genes: URA5 [YML106W] or URA10 [YMR271C]

11. glutamine phosphoribosyldiphosphate amidotransferase, EC 2.4.2.14
   L_Glutamine + H2O + 5 Phospho alpha D ribose 1 diphosphate -> L_Glutamate + Diphosphate + 5 Phospho beta D ribosylamine  (cytoplasm)
   Genes: ADE4 [YMR300C]

12. phosphoribosylglycinamide synthase, EC 6.3.4.13
   ATP + Glycine + 5 Phospho beta D ribosylamine <-> ADP + N1 5 Phospho D ribosyl glycinamide + H + Phosphate  (cytoplasm)
   Genes: ADE57 [YGL234W]

13. phosphoribosylglycinamide formyltransferase irreversible
   10_Formyltetrahydrofolate + N1 5 Phospho D ribosyl glycinamide -> N2 Formyl N1 5 phospho D ribosyl glycinamide + H + 5 6 7 8 Tetrahydrofolate  (cytoplasm)
   Genes: ADE8 [YDR408C]

14. phosphoribosylformylglycinamidine synthase, EC 6.3.5.3
   ATP + N2 Formyl N1 5 phospho D ribosyl glycinamide + L_Glutamine + H2O -> ADP + 2 Formamido N1 5 phospho D ribosyl acetamidine + L_Glutamate + H + Phosphate  (cytoplasm)
   Genes: ADE6 [YGR061C]

15. phosphoribosylaminoimidazole synthase, EC 6.3.3.1
   ATP + 2 Formamido N1 5 phospho D ribosyl acetamidine -> ADP + 5 amino 1 5 phospho D ribosyl imidazole + 2 H + Phosphate  (cytoplasm)
   Genes: ADE57 [YGL234W]

16. phosphoribosylaminoimidazole carboxylase, EC 4.1.1.21
   5 amino 1 5 phospho D ribosyl imidazole + CO2 <-> 5 amino 1 5 phospho D ribosyl imidazole 4 carboxylate + H  (cytoplasm)
   Genes: ADE2 [YOR128C]

17. phosphoribosylaminoimidazolesuccinocarboxamide synthase
   5 amino 1 5 phospho D ribosyl imidazole 4 carboxylate + L_Aspartate + ATP <-> S 2 5 Amino 1 5 phospho D ribosyl imidazole 4 carboxamidosuccinate + ADP + H + Phosphate  (cytoplasm)
   Genes: ADE1 [YAR015W]

18. uracil phosphoribosyltransferase, EC 2.4.2.9
   5 Phospho alpha D ribose 1 diphosphate + Uracil -> Diphosphate + UMP  (cytoplasm)
   Genes: FUR1 [YHR128W]

19. IMP dehydrogenase, EC 1.1.1.205
   H2O + IMP + NAD+ -> H + Nicotinamide adenine dinucleotide reduced + Xanthosine 5 phosphate  (cytoplasm)
   Genes: IMD2 [YHR216W] or IMD3 [YLR432W] or YAR075W or IMD4 [YML056C] or YAR073W

20. GMP synthase, EC 6.3.5.2
   ATP + L_Glutamine + H2O + Xanthosine 5 phosphate -> AMP + L_Glutamate + GMP + 2 H + Diphosphate  (cytoplasm)
   Genes: GUA1 [YMR217W]

21. guanylate kinase GMPATP, EC 2.7.4.8
   ATP + GMP <-> ADP + GDP  (cytoplasm)
   Genes: GUK1 [YDR454C]

22. guanylate kinase GMPdATP, EC 2.7.4.8
   dATP + GMP <-> dADP + GDP  (cytoplasm)
   Genes: GUK1 [YDR454C]

23. aspartate carbamoyltransferase, EC 2.1.3.2
   L_Aspartate + Carbamoyl_phosphate -> N Carbamoyl L aspartate + H + Phosphate  (cytoplasm)
   Genes: URA2 [YJL130C]

24. dihydroorotase, EC 3.5.2.3
   S Dihydroorotate + H2O <-> N Carbamoyl L aspartate + H  (cytoplasm)
   Genes: URA4 [YLR420W] or URA2 [YJL130C]

25. ATP adenylyltransferase, EC 2.7.7.53
   ADP + ATP + H -> P1 P4 Bis 5 adenosyl tetraphosphate + Phosphate  (cytoplasm)
   Genes: APA2 [YDR530C]

26. Ap4A hydrolase reversible
   P1 P4 Bis 5 adenosyl tetraphosphate + H2O <-> 2 ADP + 2 H  (cytoplasm)
   Genes: HNT2 [YDR305C]

27. Cytosine deaminase, EC 3.5.4.1
   Cytosine + H2O + H -> Ammonium + Uracil  (cytoplasm)
   Genes: FCY1 [YPR062W]

28. deoxyuridine phosphorylase, EC 2.4.2.1, 2.4.2.2, 2.4.2.3
   Deoxyuridine + Phosphate <-> 2 Deoxy D ribose 1 phosphate + Uracil  (cytoplasm)
   Genes: PNP1 [YLR209C]

29. thymidine phosphorylase, EC 2.4.2.2, 2.4.2.4
   Phosphate + Thymidine <-> 2 Deoxy D ribose 1 phosphate + Thymine  (cytoplasm)
   Genes: PNP1 [YLR209C]

30. CTP synthase NH3, EC 6.3.4.2
   ATP + Ammonium + UTP -> ADP + CTP + 2 H + Phosphate  (cytoplasm)
   Genes: URA7 [YBL039C] or URA8 [YJR103W]

31. CTP synthase glutamine, EC 6.3.4.2
   ATP + L_Glutamine + H2O + UTP -> ADP + CTP + L_Glutamate + 2 H + Phosphate  (cytoplasm)
   Genes: URA7 [YBL039C] or URA8 [YJR103W]

32. cytidine deaminase, EC 3.5.4.5
   Cytidine + H2O + H -> Ammonium + Uridine  (cytoplasm)
   Genes: CDD1 [YLR245C]

33. uridine kinase ATPUridine, EC 2.7.1.213, 2.7.1.48
   ATP + Uridine -> ADP + H + UMP  (cytoplasm)
   Genes: URK1 [YNR012W]

34. uridine kinase GTPUridine, EC 2.7.1.48
   GTP + Uridine -> GDP + H + UMP  (cytoplasm)
   Genes: URK1 [YNR012W]

35. dCMP deaminase, EC 3.5.4.12
   dCMP + H2O + H <-> dUMP + Ammonium  (cytoplasm)
   Genes: DCD1 [YHR144C]

36. thymidylate synthase, EC 2.1.1.45
   dUMP + 5 10 Methylenetetrahydrofolate -> 7 8 Dihydrofolate + dTMP  (cytoplasm)
   Genes: CDC21 [YOR074C]

37. deoxyguanylate kinase dGMPATP, EC 2.7.4.12, 2.7.4.13, 2.7.4.8
   ATP + dGMP <-> ADP + dGDP  (cytoplasm)
   Genes: GUK1 [YDR454C]

38. dihydoorotic acid ubiquinone 6 irreversible, EC 1.3.3.1
   S Dihydroorotate [cytoplasm] + Ubiquinone_6 [mitochondrion] -> Orotate [cytoplasm] + Ubiquinol_6 [mitochondrion]
   Genes: URA1 [YKL216W]

39. dihydoorotic acid dehydrogenase irreversible, EC 1.3.99.11
   S Dihydroorotate + O2 -> Hydrogen_peroxide + Orotate  (cytoplasm)
   Genes: URA1 [YKL216W]

40. deoxyuridine kinase ATPDeoxyuridine, EC 2.7.1.145, 2.7.1.21
   ATP + Deoxyuridine -> ADP + dUMP + H  (cytoplasm)

41. dUTP diphosphatase, EC 3.6.1.-, 3.6.1.23, 3.6.1.9
   dUTP + H2O -> dUMP + H + Diphosphate  (cytoplasm)
   Genes: DUT1 [YBR252W]

42. orotidine 5 phosphate decarboxylase, EC 4.1.1.23
   H + Orotidine 5 phosphate -> CO2 + UMP  (cytoplasm)
   Genes: URA3 [YEL021W]

43. thymidine kinase ATPthymidine, EC 2.7.1.145, 2.7.1.21
   ATP + Thymidine -> ADP + dTMP + H  (cytoplasm)

44. thioredoxin reductase NADPH, EC 1.6.4.5, 1.8.1.9
   H + Nicotinamide adenine dinucleotide phosphate reduced + Oxidized_thioredoxin -> NADP+ + Reduced_thioredoxin  (cytoplasm)
   Genes: (TRR1 [YDR353W] and TRR1 [YDR353W]) or TRX1 [YLR043C] or (TRR1 [YDR353W] and TRX2 [YGR209C])

Genes: CYR1, ADE13, ADE12, ADE16, ADE17, ADE2, AMD1, HNT2, URA2, APA2, FCY1, URA7, URA8, CDD1, DCD1, GUK1, URA1, URA4, PNP1, DUT1, ADE8, ADE4, GUA1, IMD2, IMD3, YAR075W, IMD4, YAR073W, URA3, URA5, URA10, PDE2, PDE1, ADE57, ADE1, ADE6, CDC21, TRR1, TRX1, TRX2, FUR1, URK1